One subsystem of EMBL GEMs Cutibacterium granulosum DSM 20700, a genome-scale metabolic model of Cutibacterium granulosum DSM 20700: 3 reactions and 2 genes.
The model file names no subsystems; reactions are grouped by the subsystem or pathway that their identifiers have in BiGG, VMH, KEGG or MetaCyc, so a group may be only a fragment of its pathway.

1. Aldose reductase (acetol)
   Acetol + H+ + NADPH => (S)-Propane-1,2-diol + NADP+  (cytosol)

2. Oxaloacetate decarboxylase, EC 4.1.1.3
   H+ + Oxaloacetate => CO2 + Pyruvate  (cytosol)
   Genes: TPCG7_RS01305

3. Pyruvate synthase
   CoA + 2 Flavodoxin semi oxidized + Pyruvate => Acetyl-CoA + CO2 + 2 Flavodoxin reduced + H+  (cytosol)
   Genes: WP_021103778.1

Genes: TPCG7_RS01305, WP_021103778.1

Subsystem: Pyruvate metabolism